One subsystem of AGORA2 Escherichia coli EPEC C342 62, a genome-scale metabolic model of Escherichia coli EPEC C342 62, version 2.01: 1154 reactions (part 3 of 5).

453. Dihydroxyvoriconazole Glucuronide diffusion extracellular to periplasm
   Dihydroxyvoriconazole Glucuronide [extracellular space] <-> Dihydroxyvoriconazole Glucuronide [periplasm]

454. Glucuronate transport in via proton symport Dihydroxyvoriconazole Glucuronide, periplasmatic
   Dihydroxyvoriconazole Glucuronide [periplasm] + H+ [periplasm] -> Dihydroxyvoriconazole Glucuronide [cytosol] + H+ [cytosol]

455. beta-glucuronidase reaction product export Dihydroxyvoriconazole, periplasmatic
   Dihydroxyvoriconazole [cytosol] -> Dihydroxyvoriconazole [periplasm]

456. Dihydroxyvoriconazole diffusion extracellular to periplasm
   Dihydroxyvoriconazole [extracellular space] <-> Dihydroxyvoriconazole [periplasm]

457. 2-deoxy-D-ribose diffusion extracellular to periplasm
   2-deoxy-D-ribose [extracellular space] <-> 2-deoxy-D-ribose [periplasm]

458. Deoxyribose transport via ABC system, periplasmatic
   ATP [cytosol] + 2-deoxy-D-ribose [periplasm] + H2O [cytosol] -> ADP [cytosol] + 2-deoxy-D-ribose [cytosol] + H+ [cytosol] + phosphate [cytosol]

459. Deoxyuridine diffusion extracellular to periplasm
   Deoxyuridine [extracellular space] <-> Deoxyuridine [periplasm]

460. deoxyuridine transport in via proton symport, periplasmatic
   Deoxyuridine [periplasm] + H+ [periplasm] -> Deoxyuridine [cytosol] + H+ [cytosol]

461. Dextrorphan O-Glucuronide diffusion extracellular to periplasm
   Dextrorphan O-Glucuronide [extracellular space] <-> Dextrorphan O-Glucuronide [periplasm]

462. Glucuronate transport in via proton symport Dextrorphan O-Glucuronide, periplasmatic
   Dextrorphan O-Glucuronide [periplasm] + H+ [periplasm] -> Dextrorphan O-Glucuronide [cytosol] + H+ [cytosol]

463. beta-glucuronidase reaction product export Dextrorphan, periplasmatic
   Dextrorphan [cytosol] -> Dextrorphan [periplasm]

464. Dextrorphan diffusion extracellular to periplasm
   Dextrorphan [extracellular space] <-> Dextrorphan [periplasm]

465. Efavirenz Glucuronide diffusion extracellular to periplasm
   Efavirenz Glucuronide [extracellular space] <-> Efavirenz Glucuronide [periplasm]

466. Glucuronate transport in via proton symport Efavirenz Glucuronide, periplasmatic
   Efavirenz Glucuronide [periplasm] + H+ [periplasm] -> Efavirenz Glucuronide [cytosol] + H+ [cytosol]

467. beta-glucuronidase reaction product export Efavirenz, periplasmatic
   Efavirenz [cytosol] -> Efavirenz [periplasm]

468. Efavirenz diffusion extracellular to periplasm
   Efavirenz [extracellular space] <-> Efavirenz [periplasm]

469. Eltrombopag Glucuronide (M2) diffusion extracellular to periplasm
   Eltrombopag Glucuronide (M2) [extracellular space] <-> Eltrombopag Glucuronide (M2) [periplasm]

470. Glucuronate transport in via proton symport Eltrombopag Glucuronide (M2), periplasmatic
   Eltrombopag Glucuronide (M2) [periplasm] + H+ [periplasm] -> Eltrombopag Glucuronide (M2) [cytosol] + H+ [cytosol]

471. Eltrombopag M3 (Glucuronide Conjugate) diffusion extracellular to periplasm
   Eltrombopag M3 (Glucuronide Conjugate) [extracellular space] <-> Eltrombopag M3 (Glucuronide Conjugate) [periplasm]

472. Glucuronate transport in via proton symport Eltrombopag M3 (Glucuronide Conjugate), periplasmatic
   Eltrombopag M3 (Glucuronide Conjugate) [periplasm] + H+ [periplasm] -> Eltrombopag M3 (Glucuronide Conjugate) [cytosol] + H+ [cytosol]

473. Eltrombopag M4 (Glucuronide Conjugate) diffusion extracellular to periplasm
   Eltrombopag M4 (Glucuronide Conjugate) [extracellular space] <-> Eltrombopag M4 (Glucuronide Conjugate) [periplasm]

474. Glucuronate transport in via proton symport Eltrombopag M4 (Glucuronide Conjugate), periplasmatic
   Eltrombopag M4 (Glucuronide Conjugate) [periplasm] + H+ [periplasm] -> Eltrombopag M4 (Glucuronide Conjugate) [cytosol] + H+ [cytosol]

475. beta-glucuronidase reaction product export Eltrombopag, periplasmatic
   Eltrombopag [cytosol] -> Eltrombopag [periplasm]

476. Eltrombopag diffusion extracellular to periplasm
   Eltrombopag [extracellular space] <-> Eltrombopag [periplasm]

477. 17beta-estradiol 3-glucosiduronic acid diffusion extracellular to periplasm
   17beta-estradiol 3-glucosiduronic acid [extracellular space] <-> 17beta-estradiol 3-glucosiduronic acid [periplasm]

478. Glucuronate transport in via proton symport estradiol-17-glucuronide, periplasmatic
   17beta-estradiol 3-glucosiduronic acid [periplasm] + H+ [periplasm] -> 17beta-estradiol 3-glucosiduronic acid [cytosol] + H+ [cytosol]

479. beta-glucuronidase reaction product export estradiol, periplasmatic
   Estradiol c [cytosol] -> Estradiol c [periplasm]

480. estradiol diffusion extracellular to periplasm
   Estradiol c [extracellular space] <-> Estradiol c [periplasm]

481. 16-Glucuronide-estriol diffusion extracellular to periplasm
   16-Glucuronide-estriol [extracellular space] <-> 16-Glucuronide-estriol [periplasm]

482. Glucuronate transport in via proton symport estriol-16-glucuronide, periplasmatic
   16-Glucuronide-estriol [periplasm] + H+ [periplasm] -> 16-Glucuronide-estriol [cytosol] + H+ [cytosol]

483. beta-glucuronidase reaction product export estriol, periplasmatic
   Estriol c [cytosol] -> Estriol c [periplasm]

484. estriol diffusion extracellular to periplasm
   Estriol c [extracellular space] <-> Estriol c [periplasm]

485. estrone 3-glucosiduronic acid diffusion extracellular to periplasm
   estrone 3-glucosiduronic acid [extracellular space] <-> estrone 3-glucosiduronic acid [periplasm]

486. Glucuronate transport in via proton symport Estrone-3-glucuronide, periplasmatic
   estrone 3-glucosiduronic acid [periplasm] + H+ [periplasm] -> estrone 3-glucosiduronic acid [cytosol] + H+ [cytosol]

487. estrone diffusion extracellular to periplasm
   Estrone cytosol [extracellular space] <-> Estrone cytosol [periplasm]

488. beta-glucuronidase reaction product export estrone, periplasmatic
   Estrone cytosol [cytosol] -> Estrone cytosol [periplasm]

489. etha[c] diffusion extracellular to periplasm
   Ethanolamine [extracellular space] <-> Ethanolamine [periplasm]

490. Ethanolamine transport in via proton symport, periplasmatic
   Ethanolamine [periplasm] + H+ [periplasm] -> Ethanolamine [cytosol] + H+ [cytosol]

491. ethanesulfonate diffusion extracellular to periplasm
   ethanesulfonate [extracellular space] <-> ethanesulfonate [periplasm]

492. ethanesulfonate transport via ABC system, periplasmatic
   ATP [cytosol] + ethanesulfonate [periplasm] + H2O [cytosol] -> ADP [cytosol] + ethanesulfonate [cytosol] + H+ [cytosol] + phosphate [cytosol]

493. ethanol diffusion extracellular to periplasm
   Ethanol [extracellular space] <-> Ethanol [periplasm]

494. ethanol reversible transport via proton symport, periplasmatic
   Ethanol [periplasm] + H+ [periplasm] <-> Ethanol [cytosol] + H+ [cytosol]

495. Ezetimibe Glucuronide diffusion extracellular to periplasm
   Ezetimibe Glucuronide [extracellular space] <-> Ezetimibe Glucuronide [periplasm]

496. Glucuronate transport in via proton symport Ezetimibe Glucuronide, periplasmatic
   Ezetimibe Glucuronide [periplasm] + H+ [periplasm] -> Ezetimibe Glucuronide [cytosol] + H+ [cytosol]

497. beta-glucuronidase reaction product export Ezetimibe, periplasmatic
   Ezetimibe [cytosol] -> Ezetimibe [periplasm]

498. Ezetimibe diffusion extracellular to periplasm
   Ezetimibe [extracellular space] <-> Ezetimibe [periplasm]

499. formaldehyde diffusion extracellular to periplasm
   formaldehyde [extracellular space] <-> formaldehyde [periplasm]

500. Free Diffusion, periplasmatic
   formaldehyde [periplasm] <-> formaldehyde [cytosol]

501. 5-Fluorocytosine diffusion extracellular to periplasm
   5-Fluorocytosine [extracellular space] <-> 5-Fluorocytosine [periplasm]

502. 5-fluorocytosine transport via Faciliated Diffusion, periplasmatic
   5-Fluorocytosine [periplasm] <-> 5-Fluorocytosine [cytosol]

503. Fe2+ diffusion extracellular to periplasm
   Fe2+ [extracellular space] <-> Fe2+ [periplasm]

504. iron (II) transport via ABC system, periplasmatic
   ATP [cytosol] + Fe2+ [periplasm] + H2O [cytosol] -> ADP [cytosol] + Fe2+ [cytosol] + H+ [cytosol] + phosphate [cytosol]

505. Fe3+ diffusion extracellular to periplasm
   Fe3+ [extracellular space] <-> Fe3+ [periplasm]

506. iron (III) transport via ABC system, periplasmatic, EC 3.6.3.30
   ATP [cytosol] + Fe3+ [periplasm] + H2O [cytosol] -> ADP [cytosol] + Fe3+ [cytosol] + H+ [cytosol] + phosphate [cytosol]

507. iron III transport, periplasmatic
   Fe3+ [periplasm] -> Fe3+ [cytosol]

508. Ferrichrome diffusion extracellular to periplasm
   Ferrichrome [extracellular space] <-> Ferrichrome [periplasm]

509. Ferrichrome transport via ABC module, periplasmatic, EC 3.6.3.34
   ATP [cytosol] + Ferrichrome [periplasm] + H2O [cytosol] -> ADP [cytosol] + Ferrichrome [cytosol] + H+ [cytosol] + phosphate [cytosol]

510. Folate secretion, periplasmatic
   Folate [cytosol] -> Folate [periplasm]

511. Folate diffusion extracellular to periplasm
   Folate [extracellular space] <-> Folate [periplasm]

512. Formate diffusion extracellular to periplasm
   Formate [extracellular space] <-> Formate [periplasm]

513. formate transport in via proton symport, periplasmatic
   Formate [periplasm] + H+ [periplasm] <-> Formate [cytosol] + H+ [cytosol]

514. D-Fructuronate diffusion extracellular to periplasm
   D-Fructuronate [extracellular space] <-> D-Fructuronate [periplasm]

515. D-fructuronate transport via proton symport, reversible, periplasmatic
   D-Fructuronate [periplasm] + H+ [periplasm] <-> D-Fructuronate [cytosol] + H+ [cytosol]

516. D-Fructose diffusion extracellular to periplasm
   D-Fructose [extracellular space] <-> D-Fructose [periplasm]

517. D-fructose transport via PEP:Pyr PTS, periplasmatic
   D-Fructose [periplasm] + Phosphoenolpyruvate [cytosol] -> D-Fructose 1-phosphate [cytosol] + Pyruvate [cytosol]

518. L-Fucose 1-phosphate diffusion extracellular to periplasm
   L-Fucose 1-phosphate [extracellular space] <-> L-Fucose 1-phosphate [periplasm]

519. Fucose 1-phosphate transport via phosphate antiport, periplasmatic
   L-Fucose 1-phosphate [periplasm] + 2 phosphate [cytosol] <-> L-Fucose 1-phosphate [cytosol] + 2 phosphate [periplasm]

520. Fumarate diffusion extracellular to periplasm
   Fumarate [extracellular space] <-> Fumarate [periplasm]

521. Fumarate transport via proton symport (2 H), periplasmatic
   Fumarate [periplasm] + 2 H+ [periplasm] -> Fumarate [cytosol] + 2 H+ [cytosol]

522. Fumarate transport via diffusion, periplasmatic
   Fumarate [cytosol] <-> Fumarate [periplasm]

523. fumarate irreversible transport via symport, periplasmatic
   Fumarate [periplasm] + H+ [periplasm] -> Fumarate [cytosol] + H+ [cytosol]

524. fluvstatin-glucuronide diffusion extracellular to periplasm
   fluvstatin-glucuronide [extracellular space] <-> fluvstatin-glucuronide [periplasm]

525. Glucuronate transport in via proton symport fluvstatin-glucuronide, periplasmatic
   fluvstatin-glucuronide [periplasm] + H+ [periplasm] -> fluvstatin-glucuronide [cytosol] + H+ [cytosol]

526. des-isopropyl-dihydro-fluvastatin-tetranor-glucuronide diffusion extracellular to periplasm
   des-isopropyl-dihydro-fluvastatin-tetranor-glucuronide [extracellular space] <-> des-isopropyl-dihydro-fluvastatin-tetranor-glucuronide [periplasm]

527. Glucuronate transport in via proton symport des-isopropyl-dihydro-fluvastatin-tetranor-glucuronide, periplasmatic
   des-isopropyl-dihydro-fluvastatin-tetranor-glucuronide [periplasm] + H+ [periplasm] -> des-isopropyl-dihydro-fluvastatin-tetranor-glucuronide [cytosol] + H+ [cytosol]

528. beta-glucuronidase reaction product export des-isopropyl-dihydro-fluvastatin-tetranor, periplasmatic
   des-isopropyl-dihydro-fluvastatin-tetranor [cytosol] -> des-isopropyl-dihydro-fluvastatin-tetranor [periplasm]

529. des-isopropyl-dihydro-fluvastatin-tetranor diffusion extracellular to periplasm
   des-isopropyl-dihydro-fluvastatin-tetranor [extracellular space] <-> des-isopropyl-dihydro-fluvastatin-tetranor [periplasm]

530. beta-glucuronidase reaction product export fluvastatin, periplasmatic
   fluvastatin [cytosol] -> fluvastatin [periplasm]

531. fluvastatin diffusion extracellular to periplasm
   fluvastatin [extracellular space] <-> fluvastatin [periplasm]

532. D-Glucose 6-phosphate diffusion extracellular to periplasm
   D-Glucose 6-phosphate [extracellular space] <-> D-Glucose 6-phosphate [periplasm]

533. Glucose-6-phosphate transport via phosphate antiport, periplasmatic
   D-Glucose 6-phosphate [periplasm] + 2 phosphate [cytosol] -> D-Glucose 6-phosphate [cytosol] + 2 phosphate [periplasm]

534. D-Galactonate diffusion extracellular to periplasm
   D-Galactonate [extracellular space] <-> D-Galactonate [periplasm]

535. D-galactonate transport via proton symport, reversible, periplasmatic
   D-Galactonate [periplasm] + H+ [periplasm] <-> D-Galactonate [cytosol] + H+ [cytosol]

536. D-Galactarate diffusion extracellular to periplasm
   D-Galactarate [extracellular space] <-> D-Galactarate [periplasm]

537. galactarate transport in via proton symport, periplasmatic
   D-Galactarate [periplasm] + H+ [periplasm] <-> D-Galactarate [cytosol] + H+ [cytosol]

538. galactitol diffusion extracellular to periplasm
   galactitol [extracellular space] <-> galactitol [periplasm]

539. Galactitol transport via PEP:Pyr PTS, periplasmatic
   galactitol [periplasm] + Phosphoenolpyruvate [cytosol] -> Galactitol 1-phosphate [cytosol] + Pyruvate [cytosol]

540. galacturonate transport in via proton symport, periplasmatic
   D-Galacturonate [cytosol] + H+ [cytosol] <-> D-Galacturonate [periplasm] + H+ [periplasm]

541. D-Galacturonate diffusion extracellular to periplasm
   D-Galacturonate [extracellular space] <-> D-Galacturonate [periplasm]

542. D-Galactose diffusion extracellular to periplasm
   D-Galactose [extracellular space] <-> D-Galactose [periplasm]

543. D-galactose transport via ABC system, periplasmatic, EC 3.6.3.17
   ATP [cytosol] + D-Galactose [periplasm] + H2O [cytosol] -> ADP [cytosol] + D-Galactose [cytosol] + H+ [cytosol] + phosphate [cytosol]

544. Galactose Transport (Uniport), periplasmatic
   D-Galactose [periplasm] <-> D-Galactose [cytosol]

545. D-Galactose Transport via Proton Symport, periplasmatic
   D-Galactose [periplasm] + 2 H+ [periplasm] -> D-Galactose [cytosol] + 2 H+ [cytosol]

546. D-Glucosamine diffusion extracellular to periplasm
   D-Glucosamine [extracellular space] <-> D-Glucosamine [periplasm]

547. D-glucosamine transport via PEP:Pyr PTS, periplasmatic
   D-Glucosamine [periplasm] + Phosphoenolpyruvate [cytosol] -> D-Glucosamine 6-phosphate [cytosol] + Pyruvate [cytosol]

548. gamma-butyrobetaine transport, periplasmatic
   gamma-butyrobetaine [cytosol] -> gamma-butyrobetaine [periplasm]

549. Glycocholate diffusion extracellular to periplasm
   glycocholate [extracellular space] <-> glycocholate [periplasm]

550. glucuronide-conjugate of 3-methoxy-acetaminophen diffusion extracellular to periplasm
   glucuronide-conjugate of 3-methoxy-acetaminophen [extracellular space] <-> glucuronide-conjugate of 3-methoxy-acetaminophen [periplasm]

551. Glucuronate transport in via proton symport glucuronide-conjugate of 3-methoxy-acetaminophen, periplasmatic
   glucuronide-conjugate of 3-methoxy-acetaminophen [periplasm] + H+ [periplasm] -> glucuronide-conjugate of 3-methoxy-acetaminophen [cytosol] + H+ [cytosol]

552. D-gluconate diffusion extracellular to periplasm
   D-gluconate [extracellular space] <-> D-gluconate [periplasm]

553. D-gluconate transport via proton symport, reversible, periplasmatic
   D-gluconate [periplasm] + H+ [periplasm] <-> D-gluconate [cytosol] + H+ [cytosol]

554. D-glucarate(2-) diffusion extracellular to periplasm
   D-glucarate(2-) [extracellular space] <-> D-glucarate(2-) [periplasm]

555. glucarate transport in via proton symport, periplasmatic
   D-glucarate(2-) [periplasm] + H+ [periplasm] <-> D-glucarate(2-) [cytosol] + H+ [cytosol]

556. D-glucuronate diffusion extracellular to periplasm
   D-glucuronate [extracellular space] <-> D-glucuronate [periplasm]

557. glucuronate transport in via proton symport, periplasmatic
   D-glucuronate [periplasm] + H+ [periplasm] <-> D-glucuronate [cytosol] + H+ [cytosol]

558. D-glucose diffusion extracellular to periplasm
   D-glucose [extracellular space] <-> D-glucose [periplasm]

559. D-glucose transport via ABC system, periplasmatic, EC 3.6.3.17
   ATP [cytosol] + D-glucose [periplasm] + H2O [cytosol] -> ADP [cytosol] + D-glucose [cytosol] + H+ [cytosol] + phosphate [cytosol]

560. D-glucose transport via PEP:Pyr PTS, periplasmatic
   D-glucose [periplasm] + Phosphoenolpyruvate [cytosol] -> D-Glucose 6-phosphate [cytosol] + Pyruvate [cytosol]

561. L-glutamine diffusion extracellular to periplasm
   L-glutamine [extracellular space] <-> L-glutamine [periplasm]

562. L-glutamine transport via ABC system, periplasmatic, EC 3.6.3.21
   ATP [cytosol] + L-glutamine [periplasm] + H2O [cytosol] -> ADP [cytosol] + L-glutamine [cytosol] + H+ [cytosol] + phosphate [cytosol]

563. L-glutamine reversible transport via proton symport, periplasmatic
   L-glutamine [periplasm] + H+ [periplasm] <-> L-glutamine [cytosol] + H+ [cytosol]

564. Galantamine Glucuronide diffusion extracellular to periplasm
   Galantamine Glucuronide [extracellular space] <-> Galantamine Glucuronide [periplasm]

565. Glucuronate transport in via proton symport Galantamine Glucuronide, periplasmatic
   Galantamine Glucuronide [periplasm] + H+ [periplasm] -> Galantamine Glucuronide [cytosol] + H+ [cytosol]

566. beta-glucuronidase reaction product export Galantamine, periplasmatic
   Galantamine [cytosol] -> Galantamine [periplasm]

567. Galantamine diffusion extracellular to periplasm
   Galantamine [extracellular space] <-> Galantamine [periplasm]

568. L-glutamate diffusion extracellular to periplasm
   L-glutamate [extracellular space] <-> L-glutamate [periplasm]

569. L-glutamate transport via ABC system, periplasmatic, EC 3.6.3.21
   ATP [cytosol] + L-glutamate [periplasm] + H2O [cytosol] -> ADP [cytosol] + L-glutamate [cytosol] + H+ [cytosol] + phosphate [cytosol]

570. L-glutamate transport in via proton symport, periplasmatic
   L-glutamate [periplasm] + H+ [periplasm] -> L-glutamate [cytosol] + H+ [cytosol]

571. Major Facilitator (Mfs) Tcdb:2.A.18.6.3, periplasmatic
   L-glutamate [periplasm] + Sodium [periplasm] -> L-glutamate [cytosol] + Sodium [cytosol]

572. Glycyl-L-asparagine diffusion extracellular to periplasm
   Glycyl-L-asparagine [extracellular space] <-> Glycyl-L-asparagine [periplasm]

573. Glycyl-L-asparagine transport via ABC system, periplasmatic
   ATP [cytosol] + Glycyl-L-asparagine [periplasm] + H2O [cytosol] -> ADP [cytosol] + Glycyl-L-asparagine [cytosol] + H+ [cytosol] + phosphate [cytosol]

574. Glycyl-L-aspartate diffusion extracellular to periplasm
   Glycyl-L-aspartate [extracellular space] <-> Glycyl-L-aspartate [periplasm]

575. Glycyl-L-aspartate transport via ABC system, periplasmatic
   ATP [cytosol] + Glycyl-L-aspartate [periplasm] + H2O [cytosol] -> ADP [cytosol] + Glycyl-L-aspartate [cytosol] + H+ [cytosol] + phosphate [cytosol]

576. glycine betaine diffusion extracellular to periplasm
   glycine betaine [extracellular space] <-> glycine betaine [periplasm]

577. Glycine betaine transport via ABC system, periplasmatic
   ATP [cytosol] + glycine betaine [periplasm] + H2O [cytosol] -> ADP [cytosol] + glycine betaine [cytosol] + H+ [cytosol] + phosphate [cytosol]

578. Glycine betaine transport via proton symport, reversible, periplasmatic
   glycine betaine [periplasm] + H+ [periplasm] <-> glycine betaine [cytosol] + H+ [cytosol]

579. Glycerol 3-phosphate diffusion extracellular to periplasm
   Glycerol 3-phosphate [extracellular space] <-> Glycerol 3-phosphate [periplasm]

580. sn-Glycerol 3-phosphate transport via ABC system, periplasmatic, EC 3.6.3.20
   ATP [cytosol] + Glycerol 3-phosphate [periplasm] + H2O [cytosol] -> ADP [cytosol] + Glycerol 3-phosphate [cytosol] + H+ [cytosol] + phosphate [cytosol]

581. glycerol-3-phosphate transport in via proton symport irreversible, periplasmatic
   Glycerol 3-phosphate [periplasm] + H+ [periplasm] -> Glycerol 3-phosphate [cytosol] + H+ [cytosol]

582. Gly-Cys diffusion extracellular to periplasm
   Gly-Cys [extracellular space] <-> Gly-Cys [periplasm]

583. Gly-Cys ABC transporter, periplasmatic
   ATP [cytosol] + Gly-Cys [periplasm] + H2O [cytosol] -> ADP [cytosol] + Gly-Cys [cytosol] + H+ [cytosol] + phosphate [cytosol]

584. Glycerol diffusion extracellular to periplasm
   Glycerol [extracellular space] <-> Glycerol [periplasm]

585. Glycerol Transport via Channel, periplasmatic
   Glycerol [cytosol] <-> Glycerol [periplasm]

586. Glycyl-L-glutamine diffusion extracellular to periplasm
   Glycyl-L-glutamine [extracellular space] <-> Glycyl-L-glutamine [periplasm]

587. Glycyl-L-glutamine transport via ABC system, periplasmatic
   ATP [cytosol] + Glycyl-L-glutamine [periplasm] + H2O [cytosol] -> ADP [cytosol] + Glycyl-L-glutamine [cytosol] + H+ [cytosol] + phosphate [cytosol]

588. Glycyl-L-glutamate diffusion extracellular to periplasm
   Glycyl-L-glutamate [extracellular space] <-> Glycyl-L-glutamate [periplasm]

589. Glycyl-L-glutamate transport via ABC system, periplasmatic
   ATP [cytosol] + Glycyl-L-glutamate [periplasm] + H2O [cytosol] -> ADP [cytosol] + Glycyl-L-glutamate [cytosol] + H+ [cytosol] + phosphate [cytosol]

590. Glycylleucine diffusion extracellular to periplasm
   Glycylleucine [extracellular space] <-> Glycylleucine [periplasm]

591. Transport of Glycylleucine by the Apical Pept1 Amino Acid Transporters, periplasmatic
   Glycylleucine [periplasm] + H+ [periplasm] -> Glycylleucine [cytosol] + H+ [cytosol]

592. Glycyl-L-methionine diffusion extracellular to periplasm
   Glycyl-L-methionine [extracellular space] <-> Glycyl-L-methionine [periplasm]

593. Glycyl-L-methionine transport via ABC system, periplasmatic
   ATP [cytosol] + Glycyl-L-methionine [periplasm] + H2O [cytosol] -> ADP [cytosol] + Glycyl-L-methionine [cytosol] + H+ [cytosol] + phosphate [cytosol]

594. Glycylphenylalanine diffusion extracellular to periplasm
   Glycylphenylalanine [extracellular space] <-> Glycylphenylalanine [periplasm]

595. Glycyl-L-phenylalanine transport via ABC system, periplasmatic
   ATP [cytosol] + Glycylphenylalanine [periplasm] + H2O [cytosol] -> ADP [cytosol] + Glycylphenylalanine [cytosol] + H+ [cytosol] + phosphate [cytosol]

596. Glycylproline diffusion extracellular to periplasm
   Glycylproline [extracellular space] <-> Glycylproline [periplasm]

597. Glycyl-L-proline transport via ABC system, periplasmatic
   ATP [cytosol] + Glycylproline [periplasm] + H2O [cytosol] -> ADP [cytosol] + Glycylproline [cytosol] + H+ [cytosol] + phosphate [cytosol]

598. Glycyl-L-tyrosine diffusion extracellular to periplasm
   Glycyl-L-tyrosine [extracellular space] <-> Glycyl-L-tyrosine [periplasm]

599. Glycyl-L-tyrosine transport via ABC system, periplasmatic
   ATP [cytosol] + Glycyl-L-tyrosine [periplasm] + H2O [cytosol] -> ADP [cytosol] + Glycyl-L-tyrosine [cytosol] + H+ [cytosol] + phosphate [cytosol]

600. Glycine diffusion extracellular to periplasm
   Glycine [extracellular space] <-> Glycine [periplasm]

601. Glycine Reversible Transport via Proton Symport, periplasmatic
   Glycine [periplasm] + H+ [periplasm] <-> Glycine [cytosol] + H+ [cytosol]

602. Gemfibrozil 1-O-Beta-Glucuronide diffusion extracellular to periplasm
   Gemfibrozil 1-O-Beta-Glucuronide [extracellular space] <-> Gemfibrozil 1-O-Beta-Glucuronide [periplasm]

603. Glucuronate transport in via proton symport Gemfibrozil 1-O-Beta-Glucuronide, periplasmatic
   Gemfibrozil 1-O-Beta-Glucuronide [periplasm] + H+ [periplasm] -> Gemfibrozil 1-O-Beta-Glucuronide [cytosol] + H+ [cytosol]

604. M3 Glucuronide diffusion extracellular to periplasm
   M3 Glucuronide [extracellular space] <-> M3 Glucuronide [periplasm]

605. Glucuronate transport in via proton symport M3 Glucuronide, periplasmatic
   M3 Glucuronide [periplasm] + H+ [periplasm] -> M3 Glucuronide [cytosol] + H+ [cytosol]

606. beta-glucuronidase reaction product export Gemfibrozil M3 (Benzoic Acid Metabolite), periplasmatic
   Gemfibrozil M3 (Benzoic Acid Metabolite) [cytosol] -> Gemfibrozil M3 (Benzoic Acid Metabolite) [periplasm]

607. Gemfibrozil M3 (Benzoic Acid Metabolite) diffusion extracellular to periplasm
   Gemfibrozil M3 (Benzoic Acid Metabolite) [extracellular space] <-> Gemfibrozil M3 (Benzoic Acid Metabolite) [periplasm]

608. M2 Glucuronide diffusion extracellular to periplasm
   M2 Glucuronide [extracellular space] <-> M2 Glucuronide [periplasm]

609. Glucuronate transport in via proton symport M2 Glucuronide, periplasmatic
   M2 Glucuronide [periplasm] + H+ [periplasm] -> M2 Glucuronide [cytosol] + H+ [cytosol]

610. beta-glucuronidase reaction product export Gemfibrozil M2 (Benzyl Alcohol Metabolite), periplasmatic
   Gemfibrozil M2 (Benzyl Alcohol Metabolite) [cytosol] -> Gemfibrozil M2 (Benzyl Alcohol Metabolite) [periplasm]

611. Gemfibrozil M2 (Benzyl Alcohol Metabolite) diffusion extracellular to periplasm
   Gemfibrozil M2 (Benzyl Alcohol Metabolite) [extracellular space] <-> Gemfibrozil M2 (Benzyl Alcohol Metabolite) [periplasm]

612. M1 Glucuronide diffusion extracellular to periplasm
   M1 Glucuronide [extracellular space] <-> M1 Glucuronide [periplasm]

613. Glucuronate transport in via proton symport M1 Glucuronide, periplasmatic
   M1 Glucuronide [periplasm] + H+ [periplasm] -> M1 Glucuronide [cytosol] + H+ [cytosol]

614. beta-glucuronidase reaction product export Gemfibrozil M1 (4-Ring Hydroxylated Metabolite), periplasmatic
   Gemfibrozil M1 (4-Ring Hydroxylated Metabolite) [cytosol] -> Gemfibrozil M1 (4-Ring Hydroxylated Metabolite) [periplasm]

615. Gemfibrozil M1 (4-Ring Hydroxylated Metabolite) diffusion extracellular to periplasm
   Gemfibrozil M1 (4-Ring Hydroxylated Metabolite) [extracellular space] <-> Gemfibrozil M1 (4-Ring Hydroxylated Metabolite) [periplasm]

616. beta-glucuronidase reaction product export Gemfibrozil, periplasmatic
   Gemfibrozil [cytosol] -> Gemfibrozil [periplasm]

617. Gemfibrozil diffusion extracellular to periplasm
   Gemfibrozil [extracellular space] <-> Gemfibrozil [periplasm]

618. Guanosine diffusion extracellular to periplasm
   Guanosine [extracellular space] <-> Guanosine [periplasm]

619. Guanosine Transport in via Proton Symport Reversible, periplasmatic
   Guanosine [periplasm] + H+ [periplasm] <-> Guanosine [cytosol] + H+ [cytosol]

620. glucuronide-thiomethyl-acetaminophen conjugate diffusion extracellular to periplasm
   glucuronide-thiomethyl-acetaminophen conjugate [extracellular space] <-> glucuronide-thiomethyl-acetaminophen conjugate [periplasm]

621. Glucuronate transport in via proton symport glucuronide-thiomethyl-acetaminophen conjugate, periplasmatic
   glucuronide-thiomethyl-acetaminophen conjugate [periplasm] + H+ [periplasm] -> glucuronide-thiomethyl-acetaminophen conjugate [cytosol] + H+ [cytosol]

622. Water diffusion extracellular to periplasm
   H2O [extracellular space] <-> H2O [periplasm]

623. H2O Transport via Diffusion, periplasmatic
   H2O [periplasm] <-> H2O [cytosol]

624. hydrogen transport, periplasmatic
   Hydrogen [cytosol] <-> Hydrogen [periplasm]

625. Hydrogen diffusion extracellular to periplasm
   Hydrogen [extracellular space] <-> Hydrogen [periplasm]

626. Hexadecanoate (n-C16:0) diffusion extracellular to periplasm
   Hexadecanoate (n-C16:0) [extracellular space] <-> Hexadecanoate (n-C16:0) [periplasm]

627. Hexadecanoate transport via proton symport, periplasmatic
   H+ [periplasm] + Hexadecanoate (n-C16:0) [periplasm] -> H+ [cytosol] + Hexadecanoate (n-C16:0) [cytosol]

628. hexanesulfonate diffusion extracellular to periplasm
   hexanesulfonate [extracellular space] <-> hexanesulfonate [periplasm]

629. hexanesulfonate transport via ABC system, periplasmatic
   ATP [cytosol] + H2O [cytosol] + hexanesulfonate [periplasm] -> ADP [cytosol] + H+ [cytosol] + hexanesulfonate [cytosol] + phosphate [cytosol]

630. Mercury (Hg+2) ABC transporter, periplasmatic
   ATP [cytosol] + H2O [cytosol] + Hg2+ [cytosol] -> ADP [cytosol] + H+ [cytosol] + Hg2+ [periplasm] + phosphate [cytosol]

631. Hg2+ diffusion extracellular to periplasm
   Hg2+ [extracellular space] <-> Hg2+ [periplasm]

632. L-histidine diffusion extracellular to periplasm
   L-histidine [extracellular space] <-> L-histidine [periplasm]

633. Transport of L-Histidine by Y+ Transporter, periplasmatic
   L-histidine [cytosol] <-> L-histidine [periplasm]

634. L-histidine transport via ABC system, periplasmatic, EC 3.6.3.21
   ATP [cytosol] + H2O [cytosol] + L-histidine [periplasm] -> ADP [cytosol] + H+ [cytosol] + L-histidine [cytosol] + phosphate [cytosol]

635. L histidine transport in via proton symport, periplasmatic
   H+ [periplasm] + L-histidine [periplasm] -> H+ [cytosol] + L-histidine [cytosol]

636. Hesperetin 3,7-Diglucuronide diffusion extracellular to periplasm
   Hesperetin 3,7-Diglucuronide [extracellular space] <-> Hesperetin 3,7-Diglucuronide [periplasm]

637. Glucuronate transport in via proton symport Hesperetin 3 7-Diglucuronide, periplasmatic
   H+ [periplasm] + Hesperetin 3,7-Diglucuronide [periplasm] -> H+ [cytosol] + Hesperetin 3,7-Diglucuronide [cytosol]

638. Hesperetin 3-O-Glucuronide 7-Sulfate diffusion extracellular to periplasm
   Hesperetin 3-O-Glucuronide 7-Sulfate [extracellular space] <-> Hesperetin 3-O-Glucuronide 7-Sulfate [periplasm]

639. Glucuronate transport in via proton symport Hesperetin 3-O-Glucuronide 7-Sulfate, periplasmatic
   H+ [periplasm] + Hesperetin 3-O-Glucuronide 7-Sulfate [periplasm] -> H+ [cytosol] + Hesperetin 3-O-Glucuronide 7-Sulfate [cytosol]

640. Hesperetin 3-O-Glucuronide (Aglycone Of Hesperidin) diffusion extracellular to periplasm
   Hesperetin 3-O-Glucuronide (Aglycone Of Hesperidin) [extracellular space] <-> Hesperetin 3-O-Glucuronide (Aglycone Of Hesperidin) [periplasm]

641. Glucuronate transport in via proton symport Hesperetin 3-O-Glucuronide (Aglycone Of Hesperidin), periplasmatic
   H+ [periplasm] + Hesperetin 3-O-Glucuronide (Aglycone Of Hesperidin) [periplasm] -> H+ [cytosol] + Hesperetin 3-O-Glucuronide (Aglycone Of Hesperidin) [cytosol]

642. beta-glucuronidase reaction product export Hesperetin 3-O-Glucuronide (Aglycone Of Hesperidin), periplasmatic
   Hesperetin 3-O-Glucuronide (Aglycone Of Hesperidin) [cytosol] -> Hesperetin 3-O-Glucuronide (Aglycone Of Hesperidin) [periplasm]

643. beta-glucuronidase reaction product export Hesperetin 3-O-Sulfate, periplasmatic
   Hesperetin 3-O-Sulfate [cytosol] -> Hesperetin 3-O-Sulfate [periplasm]

644. Hesperetin 3-O-Sulfate diffusion extracellular to periplasm
   Hesperetin 3-O-Sulfate [extracellular space] <-> Hesperetin 3-O-Sulfate [periplasm]

645. Hesperetin 7-O-Glucuronide 3-Sulfate diffusion extracellular to periplasm
   Hesperetin 7-O-Glucuronide 3-Sulfate [extracellular space] <-> Hesperetin 7-O-Glucuronide 3-Sulfate [periplasm]

646. Glucuronate transport in via proton symport Hesperetin 7-O-Glucuronide 3-Sulfate, periplasmatic
   H+ [periplasm] + Hesperetin 7-O-Glucuronide 3-Sulfate [periplasm] -> H+ [cytosol] + Hesperetin 7-O-Glucuronide 3-Sulfate [cytosol]

647. Hesperetin 7-O-Glucuronide (Aglycone Of Hesperidin) diffusion extracellular to periplasm
   Hesperetin 7-O-Glucuronide (Aglycone Of Hesperidin) [extracellular space] <-> Hesperetin 7-O-Glucuronide (Aglycone Of Hesperidin) [periplasm]

648. Glucuronate transport in via proton symport Hesperetin 7-O-Glucuronide (Aglycone Of Hesperidin), periplasmatic
   H+ [periplasm] + Hesperetin 7-O-Glucuronide (Aglycone Of Hesperidin) [periplasm] -> H+ [cytosol] + Hesperetin 7-O-Glucuronide (Aglycone Of Hesperidin) [cytosol]

649. beta-glucuronidase reaction product export Hesperetin 7-O-Glucuronide (Aglycone Of Hesperidin), periplasmatic
   Hesperetin 7-O-Glucuronide (Aglycone Of Hesperidin) [cytosol] -> Hesperetin 7-O-Glucuronide (Aglycone Of Hesperidin) [periplasm]

650. beta-glucuronidase reaction product export Hesperetin 7-O-Sulfate, periplasmatic
   Hesperetin 7-O-Sulfate [cytosol] -> Hesperetin 7-O-Sulfate [periplasm]

651. Hesperetin 7-O-Sulfate diffusion extracellular to periplasm
   Hesperetin 7-O-Sulfate [extracellular space] <-> Hesperetin 7-O-Sulfate [periplasm]

652. beta-glucuronidase reaction product export Hesperetin, periplasmatic
   Hesperetin [cytosol] -> Hesperetin [periplasm]

653. Hesperetin diffusion extracellular to periplasm
   Hesperetin [extracellular space] <-> Hesperetin [periplasm]

654. Hypoxanthine diffusion extracellular to periplasm
   Hypoxanthine [extracellular space] <-> Hypoxanthine [periplasm]

655. Hypoxanthine transport irreversible, periplasmatic
   Hypoxanthine [periplasm] -> Hypoxanthine [cytosol]

656. proton diffusion extracellular to periplasm
   H+ [extracellular space] <-> H+ [periplasm]

657. ibuprofen acyl glucuronide diffusion extracellular to periplasm
   ibuprofen acyl glucuronide [extracellular space] <-> ibuprofen acyl glucuronide [periplasm]

658. Glucuronate transport in via proton symport ibuprofen acyl glucuronide, periplasmatic
   H+ [periplasm] + ibuprofen acyl glucuronide [periplasm] -> H+ [cytosol] + ibuprofen acyl glucuronide [cytosol]

659. beta-glucuronidase reaction product export ibuprofen-S, periplasmatic
   ibuprofen-S [cytosol] -> ibuprofen-S [periplasm]

660. ibuprofen-S diffusion extracellular to periplasm
   ibuprofen-S [extracellular space] <-> ibuprofen-S [periplasm]

661. L-Idonate diffusion extracellular to periplasm
   L-Idonate [extracellular space] <-> L-Idonate [periplasm]

662. L-idonate transport via proton symport, reversible, periplasmatic, EC 3.6.3
   H+ [periplasm] + L-Idonate [periplasm] <-> H+ [cytosol] + L-Idonate [cytosol]

663. L-isoleucine diffusion extracellular to periplasm
   L-isoleucine [extracellular space] <-> L-isoleucine [periplasm]

664. L-isoleucine transport via ABC system, periplasmatic
   ATP [cytosol] + H2O [cytosol] + L-isoleucine [periplasm] -> ADP [cytosol] + H+ [cytosol] + L-isoleucine [cytosol] + phosphate [cytosol]

665. L-isoleucine reversible transport via proton symport, periplasmatic
   H+ [periplasm] + L-isoleucine [periplasm] <-> H+ [cytosol] + L-isoleucine [cytosol]

666. Transport of L-Isoleucine  via Sodium Symport, periplasmatic
   L-isoleucine [periplasm] + Sodium [periplasm] -> L-isoleucine [cytosol] + Sodium [cytosol]

667. Indomethacin Glucuronide diffusion extracellular to periplasm
   Indomethacin Glucuronide [extracellular space] <-> Indomethacin Glucuronide [periplasm]

668. Glucuronate transport in via proton symport Indomethacin Glucuronide, periplasmatic
   H+ [periplasm] + Indomethacin Glucuronide [periplasm] -> H+ [cytosol] + Indomethacin Glucuronide [cytosol]

669. beta-glucuronidase reaction product export Indomethacin, periplasmatic
   Indomethacin [cytosol] -> Indomethacin [periplasm]

670. Indomethacin diffusion extracellular to periplasm
   Indomethacin [extracellular space] <-> Indomethacin [periplasm]

671. indole-3-acetate diffusion extracellular to periplasm
   indole-3-acetate [extracellular space] <-> indole-3-acetate [periplasm]

672. Indole-3-acetate transport in via proton symport reversible, periplasmatic
   H+ [periplasm] + indole-3-acetate [periplasm] <-> H+ [cytosol] + indole-3-acetate [cytosol]

673. Indole diffusion extracellular to periplasm
   Indole [extracellular space] <-> Indole [periplasm]

674. Indole transport via proton symport, reversible, periplasmatic
   H+ [periplasm] + Indole [periplasm] <-> H+ [cytosol] + Indole [cytosol]

675. Inosine diffusion extracellular to periplasm
   Inosine [extracellular space] <-> Inosine [periplasm]

676. Inosine Transport in via Proton Symport, Reversible, periplasmatic
   H+ [periplasm] + Inosine [periplasm] <-> H+ [cytosol] + Inosine [cytosol]

677. Indanyl Glucuronide M1 diffusion extracellular to periplasm
   Indanyl Glucuronide M1 [extracellular space] <-> Indanyl Glucuronide M1 [periplasm]

678. Glucuronate transport in via proton symport Indanyl Glucuronide M1, periplasmatic
   H+ [periplasm] + Indanyl Glucuronide M1 [periplasm] -> H+ [cytosol] + Indanyl Glucuronide M1 [cytosol]

679. beta-glucuronidase reaction product export Indinavir, periplasmatic
   Indinavir [cytosol] -> Indinavir [periplasm]

680. Indinavir diffusion extracellular to periplasm
   Indinavir [extracellular space] <-> Indinavir [periplasm]

681. Isethionic acid diffusion extracellular to periplasm
   Isethionic acid [extracellular space] <-> Isethionic acid [periplasm]

682. isethionate transport via ABC system, periplasmatic
   ATP [cytosol] + H2O [cytosol] + Isethionic acid [periplasm] -> ADP [cytosol] + H+ [cytosol] + Isethionic acid [cytosol] + phosphate [cytosol]

683. Isoniazid diffusion extracellular to periplasm
   Isoniazid [extracellular space] <-> Isoniazid [periplasm]

684. Isoniazid permease, periplasmatic
   Isoniazid [periplasm] <-> Isoniazid [cytosol]

685. Isosorbide 5-Mononitrate 2-Beta-D-Glucuronide diffusion extracellular to periplasm
   Isosorbide 5-Mononitrate 2-Beta-D-Glucuronide [extracellular space] <-> Isosorbide 5-Mononitrate 2-Beta-D-Glucuronide [periplasm]

686. Glucuronate transport in via proton symport Isosorbide 5-Mononitrate 2-Beta-D-Glucuronide, periplasmatic
   H+ [periplasm] + Isosorbide 5-Mononitrate 2-Beta-D-Glucuronide [periplasm] -> H+ [cytosol] + Isosorbide 5-Mononitrate 2-Beta-D-Glucuronide [cytosol]

687. beta-glucuronidase reaction product export Isosorbide 5-Mononitrate, periplasmatic
   Isosorbide 5-Mononitrate [cytosol] -> Isosorbide 5-Mononitrate [periplasm]

688. Isosorbide 5-Mononitrate  diffusion extracellular to periplasm
   Isosorbide 5-Mononitrate [extracellular space] <-> Isosorbide 5-Mononitrate [periplasm]

Subsystem: Transport, periplasmatic